Biosynthesis of type II polyketide products in an organism or community that the file does not name
Subsystem of Model Exported from COBRA Toolbox (ashi198/GSMM_internship), a genome-scale metabolic model of an organism or community that the file does not name. It holds 13 reactions and 10 genes.

- NAD+ + Reduced FMN <=> NADH + FMN + H+ in the unknownCompartment1. FMNH2:NAD+ oxidoreductase, encoded by WP_009848201.1 or WP_017087636.1. Included by getKEGGModelForOrganism (using HMMs)
- Tetrangomycin <=> Rabelomycin in the unknownCompartment1. rxn04491, encoded by WP_102294884.1. Included by getKEGGModelForOrganism (using HMMs)
- Rabelomycin <=> 11-Deoxylandomycinone in the unknownCompartment1. R09346, encoded by WP_102294884.1. Included by getKEGGModelForOrganism (using HMMs)
- NADPH + H+ + Auraviketone <=> NADP+ + Auramycinone in the unknownCompartment1. auramycinone:NADP+ 7-oxidoreductase, encoded by WP_029223568.1 or WP_102294884.1 or WP_102297619.1. Included by getKEGGModelForOrganism (using HMMs)
- NADPH + H+ + Aklaviketone <=> NADP+ + Aklavinone in the unknownCompartment1. aklavinone:NADP+ 7-oxidoreductase, encoded by WP_029223568.1 or WP_102294884.1 or WP_102297619.1. Included by getKEGGModelForOrganism (using HMMs)
- (S)-DNPA <=> 6-Deoxydihydrokalafungin in the unknownCompartment1. rxn04527, encoded by WP_102300070.1 or WP_076672278.1. Included by getKEGGModelForOrganism (using HMMs)
- NADPH + H+ + Octaketide bicyclic intermediate <=> NADP+ + (R)-Chiral alcohol in the unknownCompartment1. R09309, encoded by WP_102299950.1. Included by getKEGGModelForOrganism (using HMMs)
- (R)-Chiral alcohol <=> (R)-Hemiketal in the unknownCompartment1. R09310, encoded by WP_102299950.1. Included by getKEGGModelForOrganism (using HMMs)
- NADPH + H+ + Nogalaviketone <=> NADP+ + Nogalavinone in the unknownCompartment1. nogalavinone:NADP+ 7-oxidoreductase, encoded by WP_029223568.1 or WP_102294884.1 or WP_102297619.1. Included by getKEGGModelForOrganism (using HMMs)
- dTDP-L-rhamnose + 8-Demethyltetracenomycin C <=> dTDP + 8-Demethyl-8-alpha-L-rhamnosyltetracenomycin C in the unknownCompartment1. dTDP-beta-L-rhamnose:8-demethyltetracenomycin-C alpha-L-rhamnosyltransferase, encoded by WP_102300253.1. Included by getKEGGModelForOrganism (using HMMs)
- S-Adenosyl-L-methionine + 8-Demethyl-8-alpha-L-rhamnosyltetracenomycin C <=> S-Adenosyl-L-homocysteine + 8-Demethyl-8-(2-O-methyl-alpha-L-rhamnosyl)tetracenomycin C in the unknownCompartment1. S-adenosyl-L-methionine:8-demethyl-8-alpha-L-rhamnosyltetracenomycin-C 2'-O-methyltransferase, encoded by WP_102300253.1. Included by getKEGGModelForOrganism (using HMMs)
- S-Adenosyl-L-methionine + 8-Demethyl-8-(2-O-methyl-alpha-L-rhamnosyl)tetracenomycin C <=> S-Adenosyl-L-homocysteine + 8-Demethyl-8-(2,3-di-O-methyl-alpha-L-rhamnosyl)tetracenomycin C in the unknownCompartment1. S-adenosyl-L-methionine:8-demethyl-8-(2-methoxy-alpha-L-rhamnosyl)tetracenomycin-C 3'-O-methyltransferase, encoded by WP_102300253.1. Included by getKEGGModelForOrganism (using HMMs)
- Oxygen + H+ + Cl- + FADH2 + Tetracycline <=> 2 H2O + FAD + Chlortetracycline in the unknownCompartment1. tetracycline:FADH2 oxidoreductase (7-halogenating), encoded by WP_102300279.1. Included by getKEGGModelForOrganism (using HMMs)